AGORA2 Salmonella enterica subsp enterica serovar Agona str 40 E 08: Ubiquinone and other terpenoid-quinone biosynthesis
Organism: Salmonella enterica subsp enterica serovar Agona str 40 E 08
24 reactions and 18 genes.

reaction | equation | compartment | EC | gene rule | PMID
oxidoreductase | 2-Octaprenyl-3-methyl-6-methoxy-1,4-benzoquinone + NADPH + O2 => H2O + NADP+ + 2-Octaprenyl-3-methyl-5-hydroxy-6-methoxy-1,4-benzoquinone | cytosol | 1.14.13.- | 1265622.3.1076_16.peg | -
3-demethylubiquinone-9 3-o-methyltransferase | S-Adenosyl-L-methionine + 2-Octaprenyl-3-methyl-5-hydroxy-6-methoxy-1,4-benzoquinone <=> S-Adenosyl-L-homocysteine + Ubiquinone-8 | cytosol | 2.1.1.64 | 1265622.3.3046_11.peg or 1265622.3.3046_11.peg or 1265622.3.3097_11.peg or 1265622.3.3097_11.peg | -
S-adenosylmethione:2-demthylmenaquinone methyltransferase (menaquinone 8) | 2-Demethylmenaquinone 8 + S-Adenosyl-L-methionine <=> S-Adenosyl-L-homocysteine + H+ + Menaquinone 8 | cytosol | - | 1265622.3.4144.peg | -
S-adenosylmethione:2-demthylmenaquinole methyltransferase (menaquinone 8) | 2-Demethylmenaquinol 8 + S-Adenosyl-L-methionine => S-Adenosyl-L-homocysteine + H+ + Menaquinol 8 | cytosol | 2.1.1.163 | - | -
Chorismate pyruvate lyase | chorismate => 4-hydroxybenzoate + Pyruvate | cytosol | 4.1.3.40 | 1265622.3.3328_1.peg | -
Hydroxybenzoate octaprenyltransferase | 4-hydroxybenzoate + all-trans-Octaprenyl diphosphate => 3-Octaprenyl-4-hydroxybenzoate + Diphosphate | cytosol | 2.5.1.39 | 1265622.3.3327_4.peg | -
Octaprenyl-hydroxybenzoate decarboxylase | 3-Octaprenyl-4-hydroxybenzoate + H+ => 2-Octaprenylphenol + CO2 | cytosol | 4.1.1.- | 1265622.3.4136_6.peg | -
R04987 | 2-Octaprenylphenol + H+ + NADPH + O2 => 2-Octaprenyl-6-hydroxyphenol + H2O + NADP+ | cytosol | 1.14.13.- | 1265622.3.161.peg | -
2-octaprenyl-6-hydroxyphenol methylase | 2-Octaprenyl-6-hydroxyphenol + S-Adenosyl-L-methionine => 2-Octaprenyl-6-methoxyphenol + S-Adenosyl-L-homocysteine + H+ | cytosol | 2.1.1.222, 2.1.1.64 | 1265622.3.3046_11.peg or 1265622.3.3046_11.peg or 1265622.3.3097_11.peg or 1265622.3.3097_11.peg | -
2-octaprenyl-6-methoxyphenol hydroxylase | 2-Octaprenyl-6-methoxyphenol + O2 => 2-Octaprenyl-6-methoxy-1,4-benzoquinone + H2O | cytosol | 1.14.13.- | 1265622.3.158.peg | -
2-octaprenyl-6-methoxyphenol hydroxylase (anaerobic) | 2-Octaprenyl-6-methoxyphenol + 2 ATP + 3 H2O + NAD+ => 2-Octaprenyl-6-methoxy-1,4-benzoquinol + 2 ADP + 3 H+ + NADH + 2 phosphate | cytosol | 1.14.13.- | - | -
2-Octaprenyl-6-methoxy-benzoquinol methylase | 2-Octaprenyl-6-methoxy-1,4-benzoquinol + S-Adenosyl-L-methionine => 2-Octaprenyl-3-methyl-6-methoxy- 1,4-benzoquinol + S-Adenosyl-L-homocysteine + H+ | cytosol | 2.1.1.201 | - | -
2-Octaprenyl-3-methyl-6-methoxy-1,4-benzoquinol hydroxylase (anaerobic) | 2-Octaprenyl-3-methyl-6-methoxy- 1,4-benzoquinol + 2 ATP + 3 H2O + NAD+ => 2-Octaprenyl-3-methyl-5-hydroxy-6-methoxy-1,4-benzoquinol + 2 ADP + 3 H+ + NADH + 2 phosphate | cytosol | 1.14.13.- | - | -
3-Dimethylubiquinonol 3-methyltransferase | 2-Octaprenyl-3-methyl-5-hydroxy-6-methoxy-1,4-benzoquinol + S-Adenosyl-L-methionine => S-Adenosyl-L-homocysteine + H+ + Ubiquinol-8 | cytosol | 2.1.1.64 | - | -
2-Octaprenylphenol hydroxylase (anaerobic) | 2-Octaprenylphenol + 2 ATP + 3 H2O + NAD+ => 2-Octaprenyl-6-hydroxyphenol + 2 ADP + 3 H+ + NADH + 2 phosphate | cytosol | - | - | -
isochorismate synthase | chorismate <=> Isochorismate | cytosol | 5.4.99.6 | 1265622.3.636.peg | -
2-succinyl-5-enolpyruvyl-6-hydroxy-3-cyclohexene-1-carboxylic-acid synthase | 2-Oxoglutarate + H+ + Isochorismate => 2-Succinyl-5-enolpyruvyl-6-hydroxy-3-cyclohexene-1-carboxylate + CO2 | cytosol | 2.2.1.9 | 1265622.3.635.peg | -
2-succinyl-6-hydroxy-2,4-cyclohexadiene-1-carboxylate synthase | 2-Succinyl-5-enolpyruvyl-6-hydroxy-3-cyclohexene-1-carboxylate => 2-Succinyl-6-hydroxy-2,4-cyclohexadiene-1-carboxylate + Pyruvate | cytosol | 4.2.99.20 | 1265622.3.634.peg | -
O-succinylbenzoate-CoA synthase | 2-Succinyl-6-hydroxy-2,4-cyclohexadiene-1-carboxylate => H2O + o-Succinylbenzoate | cytosol | 4.2.1.- | 1265622.3.632.peg | -
o-succinylbenzoate-CoA ligase | ATP + CoA + o-Succinylbenzoate => AMP + Diphosphate + O-Succinylbenzoyl-CoA | cytosol | 6.2.1.26 | 1265622.3.631.peg | -
1,4-dihydroxy-2-naphthoyl-CoA synthase | H+ + O-Succinylbenzoyl-CoA => 1,4-Dihydroxy-2-naphthoyl-CoA + H2O | cytosol | - | SA40A_RS09920 | -
1,4-dihydroxy-2-naphthoyl-CoA hydrolase | 1,4-Dihydroxy-2-naphthoyl-CoA + H2O => CoA + 1,4-Dihydroxy-2-naphthoate + H+ | cytosol | - | 1265622.3.1313.peg | -
1,4-dihydroxy-2-naphthoate octaprenyltransferase | 1,4-Dihydroxy-2-naphthoate + all-trans-Octaprenyl diphosphate => 2-Demethylmenaquinone 8 + CO2 + H+ + Diphosphate | cytosol | - | 1265622.3.4083.peg | -
naphthoate synthase | O-Succinylbenzoyl-CoA => CoA + 1,4-Dihydroxy-2-naphthoate | cytosol | 4.1.3.36 | 1265622.3.633.peg | -

Genes: 1265622.3.1076_16.peg, 1265622.3.158.peg, 1265622.3.4144.peg, 1265622.3.3328_1.peg, 1265622.3.4083.peg, SA40A_RS09920, 1265622.3.3046_11.peg, 1265622.3.3097_11.peg, 1265622.3.3327_4.peg, 1265622.3.636.peg, 1265622.3.1313.peg, 1265622.3.161.peg, 1265622.3.633.peg, 1265622.3.4136_6.peg, 1265622.3.635.peg, 1265622.3.634.peg, 1265622.3.631.peg, 1265622.3.632.peg